Path2Models BMID000000141073: Pyrimidine metabolism
Organism: Mycobacterium gilvum (strain PYR-GCK)
62 reactions and 77 genes.
The model assigns no subsystems; reactions are grouped by the KEGG pathway of their KEGG reaction, so a group may be only a fragment of its pathway. Arrows are two-way because the pipeline did not curate directions.

- UDP + ADP <=> ATP + UMP(2-) in the intracellular. ATP:UMP phosphotransferase (EC 2.7.4.14, 2.7.4.22, 2.7.4.25, 2.7.4.4), encoded by Mflv_4124 or Mflv_3494 or MetaCyc_GHK8_4170_MONOMER or MetaCyc_GHK8_3531_MONOMER. KEGG R00158.
- uracil + 5-phosphoribosyl diphosphate <=> diphosphate(3-) + UMP(2-) in the intracellular. UMP:diphosphate phospho-alpha-D-ribosyltransferase (EC 2.4.2.9), encoded by Mflv_3259 or Mflv_3748 or Mflv_4836 or MetaCyc_GHK8_3295_MONOMER or MetaCyc_GHK8_3790_MONOMER or MetaCyc_GHK8_4887_MONOMER. KEGG R00966.
- orotate + 5-phosphoribosyl diphosphate <=> diphosphate(3-) + orotidine 5'-phosphate(3-) in the intracellular. Orotidine-5'-phosphate:diphosphate phospho-alpha-D-ribosyl-transferase (EC 2.4.2.10), encoded by Mflv_1084 or MetaCyc_GHK8_1088_MONOMER. KEGG R01870.
- H(+) + orotidine 5'-phosphate(3-) <=> CO(2) + UMP(2-) in the intracellular. orotidine-5'-phosphate carboxy-lyase (UMP-forming) (EC 4.1.1.23), encoded by Mflv_3742 or MetaCyc_GHK8_3784_MONOMER. KEGG R00965.
- H2O + UMP(2-) <=> uridine + phosphate in the intracellular. Uridine 5'-monophosphate phosphohydrolase (EC 3.1.3.1, 3.1.3.2, 3.1.3.25, 3.1.3.31, 3.1.3.5, 3.1.4.16), encoded by Mflv_0948. KEGG R00963.
- H(+) + H2O + cytidine <=> NH4(+) + uridine in the intracellular. Cytidine aminohydrolase (EC 3.5.4.5), encoded by Mflv_4843 or MetaCyc_GHK8_4894_MONOMER. KEGG R01878.
- H(+) + H2O + CTP(3-) <=> UTP (3-) + NH4(+) in the intracellular. CTP aminohydrolase (EC 3.5.4.13), encoded by Mflv_0291. KEGG R00568.
- 2 H(+) + CTP(3-) + ADP + phosphate <=> UTP (3-) + NH4(+) + ATP in the intracellular. UTP:ammonia ligase (ADP-forming) (EC 6.3.4.2), encoded by Mflv_3502. KEGG R00571.
- H(+) + H2O + cytosine <=> NH4(+) + uracil in the intracellular. Cytosine aminohydrolase (EC 3.5.4.1), encoded by Mflv_2579. KEGG R00974.
- H(+) + H2O + dCTP(3-) <=> NH4(+) + dUTP(3-) in the intracellular. dCTP aminohydrolase (EC 3.5.4.13, 3.5.4.14), encoded by Mflv_0291 or MetaCyc_GHK8_291_MONOMER. KEGG R02325.
- H2O + dUTP(3-) <=> H(+) + diphosphate(3-) + dUMP in the intracellular. dUTP nucleotidohydrolase (EC 3.6.1.19, 3.6.1.23), encoded by Mflv_3933 or Mflv_1949 or Mflv_2359 or MetaCyc_GHK8_3979_MONOMER. KEGG R02100.
- H(+) + (6R)-5,10-methylenetetrahydrofolate + dUMP + NADPH <=> dTMP + NADP(+) + (6S)-5,6,7,8-tetrahydrofolate in the intracellular. 5,10-methylenetetrahydrofolate,NADPH:dUMP C-methyltransferase (EC 2.1.1.148), encoded by Mflv_4001 or MetaCyc_GHK8_4047_MONOMER. KEGG R06613.
- (6R)-5,10-methylenetetrahydrofolate + dUMP <=> dTMP + dihydrofolate(2-) in the intracellular. 5,10-Methylenetetrahydrofolate:dUMP C-methyltransferase (EC 2.1.1.45), encoded by Mflv_4007 or MetaCyc_GHK8_4053_MONOMER. KEGG R02101.
- dTDP + ADP <=> dTMP + ATP in the intracellular. ATP:dTMP phosphotransferase (EC 2.7.4.12, 2.7.4.9), encoded by Mflv_4714 or MetaCyc_GHK8_4765_MONOMER. KEGG R02094.
- H2O + dTMP <=> thymidine + phosphate in the intracellular. Thymidylate 5'-phosphohydrolase (EC 3.1.3.35, 3.1.3.5), encoded by Mflv_0948. KEGG R01569.
- thymidine + phosphate <=> thymine + 2-deoxy-alpha-D-ribose 1-phosphate(2-) in the intracellular. thymidine:phosphate deoxy-alpha-D-ribosyltransferase (EC 2.4.2.2, 2.4.2.4), encoded by Mflv_4842 or MetaCyc_GHK8_4893_MONOMER. KEGG R01570.
- 2'-deoxyuridine + phosphate <=> uracil + 2-deoxy-alpha-D-ribose 1-phosphate(2-) in the intracellular. deoxyuridine:orthophosphate 2-deoxy-D-ribosyltransferase (EC 2.4.2.1, 2.4.2.2, 2.4.2.23, 2.4.2.4), encoded by Mflv_4828 or Mflv_4842. KEGG R02484.
- H(+) + (Z)-3-ureidoacrylate peracid + flavin mononucleotide <=> uracil + FMNH2 + dioxygen in the intracellular. uracil,FMNH2:oxygen oxidoreductase (uracil hydroxylating, ring-opening) (EC 1.14.99.46), no gene assigned. KEGG R09936.
- uridine + phosphate <=> uracil + alpha-D-ribose 1-phosphate(2-) in the intracellular. Uridine:phosphate alpha-D-ribosyltransferase (EC 2.4.2.2, 2.4.2.3), no gene assigned. KEGG R01876.
- H2O + pseudouridine 5'-phosphate(2-) <=> uracil + D-ribose 5-phosphate in the intracellular. uracil hydro-lyase (adding D-ribose 5-phosphate;pseudouridine-5'-phosphate-forming) (EC 3.2.-.-, 4.2.1.70), encoded by MetaCyc_GHK8_4074_MONOMER. KEGG R01055.
- H(+) + H2O + 5-methylcytosine <=> NH4(+) + thymine in the intracellular. 5-Methylcytosine aminohydrolase (EC 3.5.4.1), encoded by Mflv_2579. KEGG R01411.
- H(+) + H2O + 2'-deoxycytidine <=> NH4(+) + 2'-deoxyuridine in the intracellular. Deoxycytidine aminohydrolase (EC 3.5.4.14, 3.5.4.5), encoded by Mflv_4843. KEGG R02485.
- H(+) + H2O + (Z)-3-aminoacrylate <=> NH4(+) + 3-oxopropanoate in the intracellular. R09983 (EC 3.5.1.-), no gene assigned. KEGG R09983.
- H(+) + 3-oxopropanoate + NADPH <=> NADP(+) + 3-hydroxypropanoate in the intracellular. 3-hydroxypropionate:NADP+ oxidoreductase (EC 1.1.1.-, 1.1.1.298), no gene assigned. KEGG R09289.
- H(+) + thioredoxin disulfide + NADPH <=> thioredoxin + NADP(+) in the intracellular. NADPH:oxidized-thioredoxin oxidoreductase (EC 1.6.4.5, 1.8.1.9), encoded by Mflv_0839 or Mflv_5003 or MetaCyc_GHK8_843_MONOMER or MetaCyc_GHK8_5053_MONOMER. KEGG R02016.
- thioredoxin + UDP <=> thioredoxin disulfide + H2O + dUDP in the intracellular. 2'-Deoxyuridine 5'-diphosphate:oxidized-thioredoxin 2'-oxidoreductase (EC 1.17.4.1), encoded by Mflv_3061 or Mflv_4286 or Mflv_4305 or MetaCyc_GHK8_3097_MONOMER or MetaCyc_GHK8_4334_MONOMER or MetaCyc_GHK8_4353_MONOMER. KEGG R02018.
- H(+) + ATP + dUDP <=> dUTP(3-) + ADP in the intracellular. ATP:dUDP phosphotransferase (EC 2.7.4.6), encoded by Mflv_2633. KEGG R02331.
- dUDP + ADP <=> dUMP + ATP in the intracellular. ATP:dUMP phosphotransferase (EC 2.7.4.14, 2.7.4.22, 2.7.4.25, 2.7.4.4, 2.7.4.9, 2.7.4.-), encoded by Mflv_4714. KEGG R02098.
- H(+) + H2O + dCMP(2-) <=> NH4(+) + dUMP in the intracellular. dCMP aminohydrolase (EC 3.5.4.12, 3.5.4.14), encoded by MetaCyc_GHK8_1221_MONOMER or MetaCyc_GHK8_2608_MONOMER or MetaCyc_GHK8_3368_MONOMER. KEGG R01663.
- thioredoxin + CDP <=> thioredoxin disulfide + H2O + dCDP in the intracellular. 2'-Deoxycytidine diphosphate:oxidized-thioredoxin 2'-oxidoreductase (EC 1.17.4.1), encoded by Mflv_3061 or Mflv_4286 or Mflv_4305. KEGG R02024.
- H(+) + ATP + dCDP <=> dCTP(3-) + ADP in the intracellular. ATP:dCDP phosphotransferase (EC 2.7.4.6), encoded by Mflv_2633 or MetaCyc_GHK8_2664_MONOMER. KEGG R02326.
- diphosphate(3-) + DNA <=> dCTP(3-) + DNA in the intracellular. Deoxycytidine triphosphate:DNA deoxynucleotidyltransferase (DNA-directed) (EC 2.7.7.7), encoded by Mflv_0826 or Mflv_1281 or Mflv_1292 or Mflv_1396 or Mflv_2664 or Mflv_2958 or Mflv_3564 or Mflv_3636. KEGG R00377.
- diphosphate(3-) + DNA <=> dTTP(3-) + DNA in the intracellular. deoxythymidine triphosphate:DNA deoxynucleotidyltransferase (DNA-directed) (EC 2.7.7.7), encoded by Mflv_0826 or Mflv_1281 or Mflv_1292 or Mflv_1396 or Mflv_2664 or Mflv_2958 or Mflv_3564 or Mflv_3636. KEGG R00378.
- H(+) + dTDP + ATP <=> dTTP(3-) + ADP in the intracellular. ATP:dTDP phosphotransferase (EC 2.7.4.6), encoded by Mflv_2633 or MetaCyc_GHK8_2664_MONOMER. KEGG R02093.
- dCDP + ADP <=> dCMP(2-) + ATP in the intracellular. ATP:dCMP phosphotransferase (EC 2.7.4.14, 2.7.4.25, 2.7.4.-), encoded by Mflv_3494 or MetaCyc_GHK8_3531_MONOMER. KEGG R01665.
- H2O + dCMP(2-) <=> 2'-deoxycytidine + phosphate in the intracellular. 2'-Deoxycytidine 5'-monophosphate phosphohydrolase (EC 3.1.3.-, 3.1.3.5), encoded by Mflv_0948. KEGG R01664.
- H2O + dCDP <=> H(+) + dCMP(2-) + phosphate in the intracellular. dCDP nucleotidohydrolase (EC 3.6.1.12, 3.6.1.15, 3.6.1.19, 3.6.1.6, 3.6.1.9), encoded by Mflv_3494. KEGG R01667.
- H(+) + dTMP + ADP <=> ATP + thymidine in the intracellular. ATP:thymidine 5'-phosphotransferase (EC 2.7.1.21), no gene assigned. KEGG R01567.
- diphosphate(3-) + A 3'-phosphopolynucleotide <=> UTP (3-) + A 3'-phosphopolynucleotide in the intracellular. UTP:RNA uridylyltransferase (EC 2.7.7.48, 2.7.7.52, 2.7.7.6), encoded by Mflv_3739 or Mflv_4970 or Mflv_5096 or Mflv_5097. KEGG R00443.
- UDP + A 3'-phosphopolynucleotide <=> A 3'-phosphopolynucleotide + phosphate in the intracellular. polyribonucleotide:phosphate uridylyltransferase (EC 2.7.7.8), encoded by Mflv_4023. KEGG R00438.
- A 3'-phosphopolynucleotide + CTP(3-) <=> diphosphate(3-) + A 3'-phosphopolynucleotide in the intracellular. CTP:RNA cytidylyltransferase (DNA-directed) (EC 2.7.7.48, 2.7.7.6), encoded by Mflv_3739 or Mflv_4970 or Mflv_5096 or Mflv_5097. KEGG R00442.
- CDP + A 3'-phosphopolynucleotide <=> A 3'-phosphopolynucleotide + phosphate in the intracellular. polyribonucleotide:phosphate cytidylyltransferase (EC 2.7.7.8), encoded by Mflv_4023. KEGG R00440.
- H(+) + diphosphate(3-) + UMP(2-) <=> UTP (3-) + H2O in the intracellular. Uridine triphosphate pyrophosphohydrolase (EC 3.1.3.31, 3.1.4.1, 3.6.1.19, 3.6.1.23, 3.6.1.8, 3.6.1.9), encoded by Mflv_1949 or Mflv_2359. KEGG R00662.
- H(+) + UDP + ATP <=> UTP (3-) + ADP in the intracellular. ATP:UDP phosphotransferase (EC 2.7.4.6), encoded by Mflv_2633 or MetaCyc_GHK8_2664_MONOMER. KEGG R00156.
- 2 H(+) + CTP(3-) + ADP + L-glutamate + phosphate <=> UTP (3-) + H2O + ATP + L-glutamine zwitterion in the intracellular. UTP:L-glutamine amido-ligase (ADP-forming) (EC 6.3.4.2), encoded by Mflv_3502 or MetaCyc_GHK8_3539_MONOMER. KEGG R00573.
- H2O + 2 ATP + L-glutamine zwitterion + bicarbonate <=> 2 H(+) + carbamoyl phosphate(2-) + 2 ADP + L-glutamate + phosphate in the intracellular. hydrogen-carbonate:L-glutamine amido-ligase (ADP-forming, carbamate-phosphorylating) (EC 6.3.5.5), encoded by Mflv_3743 or Mflv_3744 or MetaCyc_GHK8_2581_MONOMER or MetaCyc_GHK8_4664_MONOMER or MetaCyc_GHK8_4835_MONOMER or MetaCyc_GHK8_3785_MONOMER or MetaCyc_GHK8_3786_MONOMER. KEGG R00575.
- H(+) + N-carbamoyl-L-aspartate(2-) + phosphate <=> carbamoyl phosphate(2-) + L-aspartate(1-) in the intracellular. carbamoyl-phosphate:L-aspartate carbamoyltransferase (EC 2.1.3.2), encoded by Mflv_3747 or MetaCyc_GHK8_3789_MONOMER. KEGG R01397.
- H(+) + uridine + GTP <=> H(+) + GDP(2-) + UMP(2-) in the intracellular. GTP:uridine 5'-phosphotransferase (EC 2.7.1.48), no gene assigned. KEGG R00968.
- H(+) + cytidine + GTP <=> H(+) + GDP(2-) + CMP in the intracellular. GTP:cytidine 5'-phosphotransferase (EC 2.7.1.-, 2.7.1.48), no gene assigned. KEGG R00517.
- H(+) + ADP + UMP(2-) <=> uridine + ATP in the intracellular. ATP:uridine 5'-phosphotransferase (EC 2.7.1.48), no gene assigned. KEGG R00964.
- orotate + succinate(2-) <=> (S)-dihydroorotate + fumarate(2-) in the intracellular. (S)-dihydroorotate:fumarate oxidoreductase (EC 1.3.98.1), encoded by Mflv_3039 or MetaCyc_GHK8_3075_MONOMER. KEGG R01867.
- H2O + (S)-dihydroorotate <=> H(+) + N-carbamoyl-L-aspartate(2-) in the intracellular. (S)-dihydroorotate amidohydrolase (EC 3.5.2.3), encoded by Mflv_3746 or MetaCyc_GHK8_3788_MONOMER. KEGG R01993.
- orotate + a quinol <=> a quinone + (S)-dihydroorotate in the intracellular. (S)-dihydroorotate:quinone oxidoreductase (EC 1.3.5.2), encoded by Mflv_3039. KEGG R01868.
- H(+) + NADH(2-) + orotate <=> (S)-dihydroorotate + NAD(+) in the intracellular. (S)-dihydroorotate:NAD+ oxidoreductase (EC 1.3.1.14, 1.3.3.2, 1.3.99.11), encoded by Mflv_3039. KEGG R01869.
- H2O + (Z)-3-ureidoacrylate + NAD(+) <=> NADH(2-) + (Z)-3-ureidoacrylate peracid in the intracellular. R09981, no gene assigned. KEGG R09981.
- H2O + (Z)-3-ureidoacrylate peracid <=> H(+) + (Z)-3-aminoperacrylic acid + carbamate in the intracellular. (Z)-3-ureidoacrylate-peracid amidohydrolase (EC 3.5.1.-, 3.5.1.110), no gene assigned. KEGG R09947.
- H2O + CMP <=> cytidine + phosphate in the intracellular. Cytidine-5'-monophosphate phosphohydrolase (EC 3.1.3.1, 3.1.3.2, 3.1.3.5), encoded by Mflv_0948. KEGG R00511.
- H(+) + CMP + ADP <=> ATP + cytidine in the intracellular. ATP:cytidine 5'-phosphotransferase (EC 2.7.1.-, 2.7.1.48, 2.7.1.76), no gene assigned. KEGG R00513.
- H(+) + pseudouridine 5'-phosphate(2-) + ADP <=> ATP + pseudouridine in the intracellular. ATP:pseudouridine 5'-phosphotransferase (EC 2.7.1.83), no gene assigned. KEGG R03315.
- H(+) + CDP + ATP <=> CTP(3-) + ADP in the intracellular. ATP:CDP phosphotransferase (EC 2.7.4.3, 2.7.4.6), encoded by Mflv_2633 or MetaCyc_GHK8_2664_MONOMER. KEGG R00570.
- H2O + CTP(3-) <=> H(+) + CDP + phosphate in the intracellular. CTP phosphohydrolase (EC 3.1.3.2, 3.1.3.8, 3.1.4.16, 3.1.4.37, 3.6.1.15, 3.6.1.28, 3.6.1.3, 3.6.1.5, 3.6.1.6, 3.6.1.9, 3.6.3.44, 3.6.4.1, 3.6.4.12, 3.6.4.13, 3.6.4.2, 3.6.4.8, 3.6.4.9), no gene assigned. KEGG R00569.
- CDP + ADP <=> ATP + CMP in the intracellular. ATP:CMP phosphotransferase (EC 2.7.4.14, 2.7.4.25, 2.7.4.3), encoded by Mflv_3494 or MetaCyc_GHK8_3531_MONOMER. KEGG R00512.

Genes: Mflv_3061, Mflv_4286, Mflv_4305, MetaCyc_GHK8_3097_MONOMER, MetaCyc_GHK8_4334_MONOMER, MetaCyc_GHK8_4353_MONOMER, Mflv_4124, Mflv_3494, MetaCyc_GHK8_4170_MONOMER, MetaCyc_GHK8_3531_MONOMER, Mflv_4001, MetaCyc_GHK8_4047_MONOMER, Mflv_3743, Mflv_3744, MetaCyc_GHK8_2581_MONOMER, MetaCyc_GHK8_4664_MONOMER, MetaCyc_GHK8_4835_MONOMER, MetaCyc_GHK8_3785_MONOMER, MetaCyc_GHK8_3786_MONOMER, Mflv_3747, MetaCyc_GHK8_3789_MONOMER, Mflv_3746, MetaCyc_GHK8_3788_MONOMER, Mflv_3039, MetaCyc_GHK8_3075_MONOMER, Mflv_1084, MetaCyc_GHK8_1088_MONOMER, Mflv_4023, Mflv_3739, Mflv_4970, Mflv_5096, Mflv_5097, Mflv_2633, MetaCyc_GHK8_2664_MONOMER, Mflv_0291, Mflv_3502, MetaCyc_GHK8_3539_MONOMER, Mflv_3259, Mflv_3748, Mflv_4836, MetaCyc_GHK8_3295_MONOMER, MetaCyc_GHK8_3790_MONOMER, MetaCyc_GHK8_4887_MONOMER, Mflv_0948, Mflv_4843, MetaCyc_GHK8_4894_MONOMER, Mflv_2579, Mflv_0839, Mflv_5003, MetaCyc_GHK8_843_MONOMER, MetaCyc_GHK8_5053_MONOMER, MetaCyc_GHK8_291_MONOMER, Mflv_0826, Mflv_1281, Mflv_1292, Mflv_1396, Mflv_2664, Mflv_2958, Mflv_3564, Mflv_3636, Mflv_3933, Mflv_1949, Mflv_2359, MetaCyc_GHK8_3979_MONOMER, Mflv_4714, Mflv_4828, Mflv_4842, Mflv_4007, MetaCyc_GHK8_4053_MONOMER, MetaCyc_GHK8_4765_MONOMER, MetaCyc_GHK8_4893_MONOMER, Mflv_3742, MetaCyc_GHK8_3784_MONOMER, MetaCyc_GHK8_4074_MONOMER, MetaCyc_GHK8_1221_MONOMER, MetaCyc_GHK8_2608_MONOMER, MetaCyc_GHK8_3368_MONOMER